Pathway: Lysine biosynthesis - Shigella dysenteriae Sd197
KEGG pathway sdy00300
Organism: Shigella dysenteriae Sd197 (Prokaryotes > Bacteria > Enterobacteria > Shigella)
The steps and any description are KEGG's general ones. This genome's genes are matched to them by orthology.
Class: Metabolism > Amino acid metabolism

Lysine biosynthesis, succinyl-DAP pathway, aspartate => lysine (module M00016, complete in this genome)
(1) L-Aspartate => 4-Phospho-L-aspartate. ATP + L-Aspartate <=> ADP + 4-Phospho-L-aspartate (R00480, EC 2.7.2.4). Catalysed by aspartate kinase: lysC (SDY_4227); bifunctional aspartokinase / homoserine dehydrogenase 1: thrA (SDY_0002); bifunctional aspartokinase / homoserine dehydrogenase 2: metL (SDY_3775).
(2) 4-Phospho-L-aspartate => L-Aspartate 4-semialdehyde. L-Aspartate 4-semialdehyde + Orthophosphate + NADP+ <=> 4-Phospho-L-aspartate + NADPH + H+ (R02291, EC 1.2.1.11). Catalysed by aspartate-semialdehyde dehydrogenase: asd (SDY_3579).
(3) L-Aspartate 4-semialdehyde => (2S,4S)-4-Hydroxy-2,3,4,5-tetrahydrodipicolinate. L-Aspartate 4-semialdehyde + Pyruvate <=> (2S,4S)-4-Hydroxy-2,3,4,5-tetrahydrodipicolinate + H2O (R10147, EC 4.3.3.7). Catalysed by 4-hydroxy-tetrahydrodipicolinate synthase: dapA (SDY_2667).
(4) (2S,4S)-4-Hydroxy-2,3,4,5-tetrahydrodipicolinate => 2,3,4,5-Tetrahydrodipicolinate. 2,3,4,5-Tetrahydrodipicolinate + NAD+ + H2O <=> (2S,4S)-4-Hydroxy-2,3,4,5-tetrahydrodipicolinate + NADH + H+ (R04198, EC 1.17.1.8). Catalysed by 4-hydroxy-tetrahydrodipicolinate reductase: dapB (SDY_0053). Alternatively: 2,3,4,5-Tetrahydrodipicolinate + NADP+ + H2O <=> (2S,4S)-4-Hydroxy-2,3,4,5-tetrahydrodipicolinate + NADPH + H+ (R04199, EC 1.17.1.8). Catalysed by 4-hydroxy-tetrahydrodipicolinate reductase: dapB.
(5) 2,3,4,5-Tetrahydrodipicolinate => N-Succinyl-2-L-amino-6-oxoheptanedioate. Succinyl-CoA + 2,3,4,5-Tetrahydrodipicolinate + H2O <=> CoA + N-Succinyl-2-L-amino-6-oxoheptanedioate (R04365, EC 2.3.1.117). Catalysed by 2,3,4,5-tetrahydropyridine-2,6-dicarboxylate N-succinyltransferase: dapD (SDY_0182).
(6) N-Succinyl-2-L-amino-6-oxoheptanedioate <=> N-Succinyl-LL-2,6-diaminoheptanedioate. N-Succinyl-LL-2,6-diaminoheptanedioate + 2-Oxoglutarate <=> N-Succinyl-2-L-amino-6-oxoheptanedioate + L-Glutamate (R04475, EC 2.6.1.17). Catalysed by acetylornithine/N-succinyldiaminopimelate aminotransferase: argD (SDY_3521).
(7) N-Succinyl-LL-2,6-diaminoheptanedioate => LL-2,6-Diaminoheptanedioate. N-Succinyl-LL-2,6-diaminoheptanedioate + H2O <=> Succinate + LL-2,6-Diaminoheptanedioate (R02734, EC 3.5.1.18). Catalysed by succinyl-diaminopimelate desuccinylase: dapE (SDY_2656).
(8) LL-2,6-Diaminoheptanedioate <=> meso-2,6-Diaminoheptanedioate (R02735, EC 5.1.1.7). Catalysed by diaminopimelate epimerase: dapF (SDY_3936).
(9) meso-2,6-Diaminoheptanedioate => L-Lysine. meso-2,6-Diaminoheptanedioate <=> L-Lysine + CO2 (R00451, EC 4.1.1.20). Catalysed by diaminopimelate decarboxylase: lysA (SDY_3055).

Further reactions
* meso-2,6-Diaminoheptanedioate => UDP-N-acetylmuramoyl-L-alanyl-gamma-D-glutamyl-meso-2,6-diaminopimelate. ATP + UDP-N-acetylmuramoyl-L-alanyl-D-glutamate + meso-2,6-Diaminoheptanedioate <=> ADP + Orthophosphate + UDP-N-acetylmuramoyl-L-alanyl-gamma-D-glutamyl-meso-2,6-diaminopimelate (R02788, EC 6.3.2.13). Catalysed by UDP-N-acetylmuramoyl-L-alanyl-D-glutamate--2,6-diaminopimelate ligase: murE (SDY_0115).
* UDP-N-acetylmuramoyl-L-alanyl-gamma-D-glutamyl-meso-2,6-diaminopimelate => UDP-N-acetylmuramoyl-L-alanyl-D-glutamyl-6-carboxy-L-lysyl-D-alanyl-D-alanine. ATP + UDP-N-acetylmuramoyl-L-alanyl-gamma-D-glutamyl-meso-2,6-diaminopimelate + D-Alanyl-D-alanine <=> ADP + Orthophosphate + UDP-N-acetylmuramoyl-L-alanyl-D-glutamyl-6-carboxy-L-lysyl-D-alanyl-D-alanine (R04617, EC 6.3.2.10). Catalysed by UDP-N-acetylmuramoyl-tripeptide--D-alanyl-D-alanine ligase: murF (SDY_0116).
* L-Homoserine <=> L-Aspartate 4-semialdehyde. L-Homoserine + NAD+ <=> L-Aspartate 4-semialdehyde + NADH + H+ (R01773, EC 1.1.1.3). Catalysed by bifunctional aspartokinase / homoserine dehydrogenase 1: thrA; bifunctional aspartokinase / homoserine dehydrogenase 2: metL.
* L-Homoserine <=> L-Aspartate 4-semialdehyde. L-Homoserine + NADP+ <=> L-Aspartate 4-semialdehyde + NADPH + H+ (R01775, EC 1.1.1.3). Catalysed by bifunctional aspartokinase / homoserine dehydrogenase 1: thrA; bifunctional aspartokinase / homoserine dehydrogenase 2: metL.

Compounds on the reference map, across all species
Acetyl-CoA; 2-Oxoglutarate; L-Lysine; L-Aspartate; L-Homoserine; 2-Oxoadipate; L-Aspartate 4-semialdehyde; N6-(L-1,3-Dicarboxypropyl)-L-lysine; LL-2,6-Diaminoheptanedioate; meso-2,6-Diaminoheptanedioate; L-2-Aminoadipate; (R)-2-Hydroxybutane-1,2,4-tricarboxylate; 4-Phospho-L-aspartate; L-2-Amino-6-oxoheptanedioate; 2,3,4,5-Tetrahydrodipicolinate; (Z)-But-1-ene-1,2,4-tricarboxylate; L-2-Aminoadipate 6-semialdehyde; N6-Acetyl-LL-2,6-diaminoheptanedioate; N-Succinyl-LL-2,6-diaminoheptanedioate; N-Succinyl-2-L-amino-6-oxoheptanedioate; UDP-N-acetylmuramoyl-L-alanyl-gamma-D-glutamyl-meso-2,6-diaminopimelate; UDP-N-acetylmuramoyl-L-alanyl-D-glutamyl-6-carboxy-L-lysyl-D-alanyl-D-alanine; alpha-Aminoadipoyl-S-acyl enzyme; N-Acetyl-L-2-amino-6-oxopimelate; L-2-Aminoadipate adenylate; Homoisocitrate; L-Pyrrolysine; LysW-gamma-L-alpha-aminoadipate; LysW-gamma-L-alpha-aminoadipyl 6-phosphate; LysW-gamma-L-alpha-aminoadipate 6-semialdehyde; LysW-gamma-L-lysine; (2S,4S)-4-Hydroxy-2,3,4,5-tetrahydrodipicolinate; (2R,3R)-3-Methylornithine; (2R,3R)-3-Methylornithinyl-N6-lysine; (2R,3R)-3-Methylglutamyl-5-semialdehyde-N6-lysine

Modules complete in this genome
* Lysine biosynthesis, succinyl-DAP pathway, aspartate => lysine (M00016)

Related pathways
* Glycolysis / Gluconeogenesis; Citrate cycle (TCA cycle); Alanine, aspartate and glutamate metabolism; Glycine, serine and threonine metabolism; Lysine degradation; Peptidoglycan biosynthesis; Pyruvate metabolism
